One subsystem of AGORA2 Acinetobacter baumannii AB 2009 04 01 7, a genome-scale metabolic model of Acinetobacter baumannii AB 2009 04 01 7, version 2.01: 8 reactions and 10 genes.

reaction | equation | compartment | EC | gene rule | PMID
Acetoacetyl Coenzyme A:Acetate Coa-Transferase | Acetoacetate + ATP + CoA → Acetoacetyl-CoA + AMP + Diphosphate | cytosol | 6.2.1.16 | (B759_RS0113435 or B759_RS0110885) or ((B759_RS0111860 or B759_RS0110885 or B759_RS0113435) and unknown gene) | -
Acetate Coenzyme A Ligase (ADP-Forming) | ATP + CoA + Propionate → ADP + phosphate + Propanoyl-CoA | cytosol | 6.2.1.13 | unknown gene and B759_RS0114935 | -
2-Methylcitrate Synthase | H2O + Oxaloacetate + Propanoyl-CoA → 2-methylcitrate(3-) + CoA + H+ | cytosol | 2.3.3.5 | B759_RS0101615 | -
2-methylcitrate dehydratase | 2-methylcitrate(3-) → (Z)-but-2-ene-1,2,3-tricarboxylate + H2O | cytosol | 4.2.1.79 | B759_RS0101620 | -
2-Methylisocitrate Dehydratase | (Z)-but-2-ene-1,2,3-tricarboxylate + H2O ⇌ (2S,3R)-3-hydroxybutane-1,2,3-tricarboxylate | cytosol | 4.2.1.99 | B759_RS0106040 | -
methylisocitrate lyase | (2S,3R)-3-hydroxybutane-1,2,3-tricarboxylate ⇌ Pyruvate + Succinate | cytosol | 4.1.3.30 | B759_RS0101610 | -
Phosphate acetyltransferase | phosphate + Propanoyl-CoA → CoA + Propanoyl phosphate | cytosol | 2.3.1.8 | B759_RS0113015 | -
Propionate kinase | ADP + Propanoyl phosphate ⇌ ATP + Propionate | cytosol | 2.7.2.1 | B759_RS0113010 | -

Genes: B759_RS0113435, B759_RS0110885, B759_RS0111860, B759_RS0114935, B759_RS0101620, B759_RS0101610, B759_RS0101615, B759_RS0106040, B759_RS0113010, B759_RS0113015

Subsystem: Propanoate metabolism